33039.31 (emmamglass/ProbioticsAndWomensHealth): Porphyrin and chlorophyll metabolism
Organism: Mediterraneibacter torques
37 reactions and 36 genes.
The model file names no subsystems; reactions are grouped by the subsystem or pathway that their identifiers have in BiGG, VMH, KEGG or MetaCyc, so a group may be only a fragment of its pathway.
The model names genes by KEGG entries, such as rto:RTO_06930. These are probably homologs, not this organism's own genes.

- L-Threonine phosphate + H+ => (R)-1-Aminopropan-2-yl phosphate + CO2 in the cytosol. L-threonine-O-3-phosphate carboxy-lyase (EC 4.1.1.81), encoded by rto:RTO_06930 or rto:RTO_04090.
- Adenosylcobyric acid + ATP + (R)-1-Aminopropan-2-yl phosphate <=> Adenosyl cobinamide phosphate + ADP + Phosphate + H+ in the cytosol. Adenosylcobinamide-Phosphate Synthase (EC 6.3.1.10), encoded by rto:RTO_04070.
- GTP + Adenosyl cobinamide <=> GDP + H+ + Adenosyl cobinamide phosphate in the cytosol. rxn04413 (EC 2.7.1.156), encoded by rto:RTO_04640.
- GTP + Adenosyl cobinamide phosphate <=> Adenosylcobinamide-GDP + PPi in the cytosol. Adenosyl cobinamide phosphate guanyltransferase (EC 2.7.7.62), encoded by rto:RTO_04640.
- alpha-Ribazole + Adenosylcobinamide-GDP <=> Calomide + H+ + GMP in the cytosol. Cobs (EC 2.7.8.26), encoded by rto:RTO_04050.
- Cbl + ATP <=> Calomide + Triphosphate in the cytosol. Atp:Cob(I)Alamin Co-Beta-Adenosyltransferase (EC 2.5.1.17), encoded by rto:RTO_03930.
- Cobinamide + ATP <=> Triphosphate + Adenosyl cobinamide in the cytosol. ATP:cobinamide Cobeta-adenosyltransferase (EC 2.5.1.17), encoded by rto:RTO_03930.
- Cob(I)yrinate diamide + ATP <=> Adenosyl cobyrinate diamide + Triphosphate in the cytosol. ATP:cob(I)yrinic acid-a,c-diamide Cobeta-adenosyltransferase (EC 2.5.1.17), encoded by rto:RTO_03930.
- Adenosyl cobyrinate diamide + 4 H2O + 4 ATP + 4 L-Glutamine <=> Adenosylcobyric acid + 4 ADP + 4 Phosphate + 4 L-Glutamate + 4 H+ in the cytosol. adenosylcobyric acid synthase (glutamine-hydrolysing) (EC 6.3.5.10), encoded by rto:RTO_04100 or mfs:MFS40622_1755.
- 2 H2O + 2 ATP + 2 L-Glutamine + Cobyrinate <=> Cob(II)yrinate diamide + 2 ADP + 2 Phosphate + 2 L-Glutamate + 2 H+ in the cytosol. Cobyrinate:L-Glutamine Amido-Ligase (Adp-Forming) (EC 6.3.5.11), encoded by eel:EUBELI_20180.
- 2 H2O + 2 ATP + 2 L-Glutamine + Hydrogenobyrinate <=> Hydrogenobyrinate diamide + 2 ADP + 2 Phosphate + 2 L-Glutamate + 2 H+ in the cytosol. rxn06887 (EC 6.3.5.9), encoded by eel:EUBELI_20180.
- 1-Aminopropan-2-ol + ATP + Adenosylcobyric acid <=> Adenosyl cobinamide + ADP + Phosphate + H+ in the cytosol. adenosylcobyric acid:(R)-1-aminopropan-2-ol ligase (ADP-forming) (EC 6.3.1.10), encoded by rto:RTO_04070.
- Adenosyl cobinamide + ATP <=> Adenosyl cobinamide phosphate + ADP + H+ in the cytosol. Adenosyl cobinamide kinase (EC 2.7.1.156), encoded by rto:RTO_04640.
- Protochlorophyllide + H2O + ATP + H+ <=> Chlorophyllide + ADP + Phosphate in the cytosol. Atp-Dependent Ferredoxin:Protochlorophyllide-A 7,8-Oxidoreductase (EC 1.18.-.-, 1.3.7.7), encoded by paa:Paes_2027.
- 4 Fe2+ + O2 + 4 H+ <=> 4 fe3 + 2 H2O in the cytosol. Ferroxidase, Iron Ii:Oxygen Oxidoreductase (EC 1.16.3.1), encoded by cbol:CGC65_22050.
- Precorrin 6B + NADP <=> Precorrin 6A + NADPH + H+ in the cytosol. precorrin-6Y:NADP+ oxidoreductase (EC 1.3.1.54), encoded by rto:RTO_03920 or drs:DEHRE_14500.
- Co2+ + Sirohydrochlorin <=> Cobalt-precorrin 2 + 2 H+ in the cytosol. Anaerobic Cobalt Chelatase (EC 4.99.1.3), encoded by kal:KALB_1452 or rgn:RGna_05600.
- S-Adenosyl-L-methionine + Cobalt-precorrin 2 <=> Cobalt-factor III + S-Adenosyl-homocysteine + H+ in the cytosol. S-adenosyl-L-methionine:cobalt-factor-II C20-methyltransferase (EC 2.1.1.151), encoded by rgn:RGna_05590.
- UroporphyrinogenIII + 2 S-Adenosyl-L-methionine <=> Precorrin 2 + 2 S-Adenosyl-homocysteine + H+ in the cytosol. Uroporphyrinogen Methyltransferase (EC 2.1.1.107), encoded by mjh:JH146_1263 or rgn:RGna_05530.
- Precorrin 6B + 2 S-Adenosyl-L-methionine <=> Precorrin 8 + CO2 + 2 S-Adenosyl-homocysteine + 2 H+ in the cytosol. S-Adenosyl-L-Methionine:1-Precorrin-6Y C5,15-Methyltransferase (C-12-Decarboxylating) (EC 2.1.1.132), encoded by rto:RTO_03980.
- S-Adenosyl-L-methionine + Precorrin 2 <=> Precorrin 3A + S-Adenosyl-homocysteine + H+ in the cytosol. S-Adenosyl-L-methionine:precorrin-4 C20-methyltransferase (EC 2.1.1.130), encoded by rgn:RGna_05590.
- Cobalt-precorrin 5B + S-Adenosyl-L-methionine <=> S-Adenosyl-homocysteine + H+ + Cobalt-precorrin 6 in the cytosol. S-Adenosyl-L-Methionine:Cobalt-Precorrin-5B (C1)-Methyltransferase (EC 2.1.1.195), encoded by fpa:FPR_29210 or pth:PTH_0951 or rto:RTO_03940 or shi:Shel_21220.
- Precorrin 4 + S-Adenosyl-L-methionine <=> Precorrin 5 + S-Adenosyl-homocysteine + H+ in the cytosol. S-adenosyl-L-methionine:precorrin-4 C11 methyltransferase (EC 2.1.1.133), encoded by rto:RTO_03960.
- Cobalt-precorrin 4 + S-Adenosyl-L-methionine <=> Cobalt-precorrin 5 + S-Adenosyl-homocysteine in the cytosol. Precorrin-4 C11-Methyltransferase (EC 2.1.1.133), encoded by rto:RTO_03960.
- Precorrin 3B + S-Adenosyl-L-methionine <=> Precorrin 4 + S-Adenosyl-homocysteine + 2 H+ in the cytosol. S-Adenosyl-L-methionine:precorrin-3B C17-methyltransferase (EC 2.1.1.131), encoded by rto:RTO_03970.
- Cobalt-precorrin 3 + S-Adenosyl-L-methionine <=> Cobalt-precorrin 4 + S-Adenosyl-homocysteine + H+ in the cytosol. precorrin-3B C17-methyltransferase (EC 2.1.1.131), encoded by rto:RTO_03970.
- H2O + Cobalt-precorrin 5 <=> H+ + Acetaldehyde + Cobalt-precorrin 5B in the cytosol. Cobalt-Precorrin5A Hydrolase (EC 3.7.1.12), encoded by rgn:RGna_05635.
- Cobalt-precorrin 6 + NADPH + 2 H+ <=> Cobalt-precorrin 6B + NADP in the cytosol. precorrin-6A reductase (EC 1.3.1.54), encoded by rto:RTO_03920 or drs:DEHRE_14500.
- 3 H+ + Precorrin 8 <=> Hydrogenobyrinate in the cytosol. Precorrin 8X 11,12-methylmutase (EC 5.4.1.2, 5.4.99.61), encoded by rto:RTO_04650.
- CoproporphyrinogenIII + 2 S-Adenosyl-L-methionine <=> ProtoporphyrinogenIX + 2 5'-Deoxyadenosine + 2 CO2 + 2 L-Methionine in the cytosol. Coproporphyrinogen-Iii:S-Adenosyl-L-Methionine Oxidoreductase(Decarboxylating) (EC 1.3.98.3, 1.3.99.22), encoded by ful:C4N20_08985 or rbp:B6259_07425 or rgn:RGna_00735.
- ProtoporphyrinogenIX + 3 mql7 <=> Protoporphyrin + 3 Menaquinol in the cytosol. protoporphyrinogen IX:menaquinone oxidoreductase (EC 1.3.5.3), no gene assigned.
- Mg + Protoporphyrin + H2O + ATP <=> Mg-protoporphyrin IX + ADP + Phosphate + 3 H+ in the cytosol. Magnesium-protoporphyrin IX chelatase (EC 6.6.1.1), encoded by tid:Thein_1998 or mka:MK0192.
- 4 Porphobilinogen + H2O => Hydroxymethylbilane + 4 NH3 in the cytosol. (4-[2-carboxyethyl]-3-[carboxymethyl]pyrrol-2-yl)methyltransferase (hydrolysing) (EC 2.5.1.61, 4.3.1.8), encoded by rgn:RGna_05535.
- Hydroxymethylbilane <=> H2O + UroporphyrinogenIII in the cytosol. Hydroxymethylbilane hydro-lyase(cyclizing) (EC 4.2.1.75), encoded by rgn:RGna_05530.
- L-Glutamate1-semialdehyde <=> 5-Aminolevulinate in the cytosol. (S)-4-Amino-5-oxopentanoate 4,5-aminomutase (EC 5.4.3.8), encoded by nah:F5544_08375.
- Cobalt-precorrin 8 <=> Cobyrinate + H+ in the cytosol. precorrin-8X methylmutase (EC 5.4.1.2, 5.4.99.60), encoded by rto:RTO_04650.
- alpha-Ribazole 5'-phosphate + H2O => alpha-Ribazole + Phosphate in the cytosol. alpha-ribazole 5-phosphate phosphatase (EC 3.1.3.73), encoded by rto:RTO_04060 or thep:DYI95_010310.